One subsystem of Ralstonia_solanacearum_GMI1000_SEED_model (cdanielmachado/carveme_paper), a genome-scale metabolic model of Ralstonia pseudosolanacearum GMI1000: 24 reactions and 70 genes.
The model file names no subsystems; reactions are grouped by the subsystem or pathway that their identifiers have in BiGG, VMH, KEGG or MetaCyc, so a group may be only a fragment of its pathway.

1. Glycerate NAD plus oxidoreductase, EC 1.1.1.60
   NAD + Glycerate <=> NADH + H+ + Tartronate semialdehyde  (cytosol_0)
   Genes: (RS_RS12190 or RS_RS16450 or WP_011003168.1) or (RS_RS16450 or WP_011003168.1 or RS_RS12190)

2. hydroxypyruvate aldose ketose isomerase, EC 5.3.1.22
   Hydroxypyruvate <=> Tartronate semialdehyde  (cytosol_0)
   Genes: WP_010999987.1 or RS_RS00095 or WP_011003167.1 or RS_RS16445

3. Glycerate NADP plus oxidoreductase, EC 1.1.1.60
   NADP + Glycerate <=> NADPH + H+ + Tartronate semialdehyde  (cytosol_0)
   Genes: (RS_RS12190 or RS_RS16450 or WP_011003168.1) or (RS_RS16450 or WP_011003168.1 or RS_RS12190)

4. isocitrate glyoxylate lyase succinate forming, EC 4.1.3.1
   Isocitrate <=> Succinate + Glyoxalate  (cytosol_0)
   Genes: RS_RS06810 or WP_043876583.1

5. Glycolate:NADP+ oxidoreductase, EC 1.1.1.26, 1.1.1.79
   NADP + Glycolate <=> NADPH + Glyoxalate + H+  (cytosol_0)
   Genes: (RS_RS21645 or RS_RS05120) and (RS_RS21645 or WP_038962359.1 or RS_RS05120 or WP_011000447.1)

6. Glycolate:NAD+ oxidoreductase, EC 1.1.1.26, 1.1.1.29, 1.1.99.14
   NAD + Glycolate <=> NADH + Glyoxalate + H+  (cytosol_0)
   Genes: ((RS_RS21645 or RS_RS05120) and (WP_038962359.1 or RS_RS21645 or WP_011000447.1 or RS_RS05120)) or (RS_RS05120 or RS_RS21645)

7. glyoxylate carboxy lyase dimerizing tartronate semialdehyde forming, EC 4.1.1.47
   2 Glyoxalate + H+ => CO2 + Tartronate semialdehyde  (cytosol_0)
   Genes: RS_RS16440 or WP_011003166.1

8. 3 oxalomalate glyoxylate lyase oxaloacetate forming, EC 4.1.3.13
   3-Oxalomalate <=> Oxaloacetate + Glyoxalate  (cytosol_0)
   Genes: WP_011004515.1

9. Glyoxylate:NADP+ oxidoreductase (CoA-oxalylating), EC 1.2.1.17
   NADP + CoA + Glyoxalate <=> NADPH + Oxalyl-CoA  (cytosol_0)
   Genes: WP_011002296.1 or WP_011002290.1 or WP_011002295.1 or WP_043876753.1

10. Oxalate:CoA ligase (AMP-forming), EC 6.2.1.8
   ATP + CoA + Oxalate <=> PPi + AMP + Oxalyl-CoA  (cytosol_0)
   Genes: RS_RS04665 or RS_RS12010

11. 4 hydroxy 2 oxoglutarate glyoxylate lyase pyruvate forming, EC 4.1.3.16, 4.1.3.42
   4-Hydroxy-2-oxoglutarate <=> Pyruvate + Glyoxalate  (cytosol_0)
   Genes: (RS_RS22875 and RS_RS22875) or RS_RS22875

12. rxn03440, EC 4.2.1.148
   L-erythro-3-Methylmalyl-CoA <=> H2O + Mesaconyl-CoA  (cytosol_0)
   Genes: WP_011001949.1 or WP_011000268.1 or RS_RS10120 or WP_011003356.1 or WP_011000437.1 or WP_011003945.1 or RS_RS02350 or RS_RS01495 or RS_RS02360 or RS_RS17360 or WP_011000234.1 or RS_RS06505 or WP_011003969.1 or WP_011002778.1 or WP_011003946.1 or RS_RS08885

13. trans-2,3-Epoxysuccinate hydrolase, EC 3.3.2.4
   H2O + trans-2,3-Epoxysuccinate <=> meso-Tartrate  (cytosol_0)
   Genes: WP_011002505.1 or WP_011002504.1

14. meso-Tartaric acid:NAD+ oxidoreductase, EC 1.1.1.93
   NAD + meso-Tartrate <=> NADH + H+ + Oxaloglycolate  (cytosol_0)
   Genes: ((RS_RS24845 or RS_RS21930) and (RS_RS24845 or RS_RS21930)) or (RS_RS21930 or WP_011004858.1 or RS_RS24845 or WP_011004286.1)

15. tartrate dehydrogenase, EC 1.1.1.93
   NAD + Tartrate <=> NADH + H+ + Oxaloglycolate  (cytosol_0)
   Genes: ((RS_RS21930 or RS_RS24845) and (RS_RS24845 or RS_RS21930)) or (RS_RS21930 or RS_RS24845 or WP_011004858.1 or WP_011004286.1)

16. 3 Hydroxybutanoyl CoA NADP plus oxidoreductase, EC 1.1.1.36
   NADP + (R)-3-Hydroxybutanoyl-CoA <=> NADPH + H+ + Acetoacetyl-CoA  (cytosol_0)
   Genes: RS_RS08230 or RS_RS08230

17. hydrogen-peroxide:hydrogen-peroxide oxidoreductase, EC 1.11.1.21, 1.11.1.6
   2 H2O2 => 2 H2O + O2  (cytosol_0)
   Genes: (RS_RS24725 or WP_011004827.1) or (WP_011004827.1 or RS_RS24725)

18. 10-Formyltetrahydrofolate amidohydrolase, EC 3.5.1.10
   H2O + 10-Formyltetrahydrofolate => Formate + H+ + Tetrahydrofolate  (cytosol_0)
   Genes: WP_011001056.1 or RS_RS17510 or RS_RS09460 or RS_RS05490 or WP_011003384.1 or WP_011001810.1

19. Formate:NAD+ oxidoreductase, EC 1.17.1.9, 1.2.1.2
   NAD + Formate => NADH + CO2  (cytosol_0)
   Genes: (RS_RS22190 or RS_RS17535) or RS_RS11900 or (RS_RS22200 or RS_RS11885)

20. glycine synthase, EC 1.4.4.2, 1.8.1.4, 2.1.2.10
   NAD + Glycine + Tetrahydrofolate <=> NADH + CO2 + NH3 + 5-10-Methylenetetrahydrofolate  (cytosol_0)
   Genes: WP_011002371.1 or RS_RS12320

21. L-Glutamate:ferredoxin oxidoreductase (transaminating), EC 1.4.7.1
   2 L-Glutamate + 2 Oxidizedferredoxin <=> 2-Oxoglutarate + L-Glutamine + 2 H+ + 2 Reducedferredoxin  (cytosol_0)
   Genes: RS_RS13620

22. 2-Phosphoglycolate phosphohydrolase, EC 3.1.3.18
   H2O + 2-Phosphoglycolate => Phosphate + Glycolate  (cytosol_0)
   Genes: RS_RS14425 or RS_RS02910

23. Glycolate oxygen 2 oxidoreductase, EC 1.1.3.15
   O2 + Glycolate => H2O2 + Glyoxalate  (cytosol_0)
   Genes: unknown gene and RS_RS13350

24. hydroxypyruvate carboxy lyase glycolaldehyde forming, EC 4.1.1.40
   H+ + Hydroxypyruvate <=> CO2 + Glycolaldehyde  (cytosol_0)
   Genes: RS_RS24220 or WP_011002176.1 or WP_011004720.1 or RS_RS11290 or RS_RS03170

Genes: RS_RS12190, RS_RS16450, WP_011003168.1, RS_RS06810, WP_043876583.1, WP_011001949.1, WP_011000268.1, RS_RS10120, WP_011003356.1, WP_011000437.1, WP_011003945.1, RS_RS02350, RS_RS01495, RS_RS02360, RS_RS17360, WP_011000234.1, RS_RS06505, WP_011003969.1, WP_011002778.1, WP_011003946.1, RS_RS08885, RS_RS21645, RS_RS05120, WP_038962359.1, WP_011000447.1, WP_011002505.1, WP_011002504.1, WP_010999987.1, RS_RS00095, WP_011003167.1, RS_RS16445, RS_RS08230, RS_RS24725, WP_011004827.1, RS_RS04665, RS_RS12010, WP_011002371.1, RS_RS12320, RS_RS16440, WP_011003166.1, WP_011004515.1, RS_RS21930, RS_RS24845, WP_011004858.1, WP_011004286.1, WP_011002296.1, WP_011002290.1, WP_011002295.1, WP_043876753.1, RS_RS13350, RS_RS22875, WP_011001056.1, RS_RS17510, RS_RS09460, RS_RS05490, WP_011003384.1, WP_011001810.1, RS_RS13620, RS_RS22190, RS_RS17535, RS_RS11900, RS_RS22200, RS_RS11885, RS_RS14425, RS_RS02910, RS_RS24220, WP_011002176.1, WP_011004720.1, RS_RS11290, RS_RS03170

Subsystem: Glyoxylate and dicarboxylate metabolism